sedoheptulose bisphosphate bypass in an organism or community that the file does not name
Subsystem of Faecimonas_intestinavium_corn_gapFilled_adapted (ParkinsonLab/Chicken_microbiome), a genome-scale metabolic model of an organism or community that the file does not name. It holds 4 reactions and 1 gene.

reaction | equation | compartment | EC | gene rule | PMID
D-fructose-1,6-bisphosphate D-glyceraldehyde-3-phosphate-lyase (glycerone-phosphate-forming) | D-fructose-1,6-bisphosphate <=> Glyceraldehyde3-phosphate + Glycerone-phosphate | cytosol | 4.1.2.13, 4.1.2.7 | k141_395_11690_10854 | -
Sedoheptulose 1,7-bisphosphate D-glyceraldehyde-3-phosphate-lyase | Sedoheptulose 1,7-bisphosphate <=> Glycerone-phosphate + D-Erythrose4-phosphate | cytosol | 4.1.2.13, 4.1.2.7 | k141_395_11690_10854 | -
D-Fructose 1-phosphate D-glyceraldehyde-3-phosphate-lyase | D-fructose-1-phosphate <=> D-Glyceraldehyde + Glycerone-phosphate | cytosol | 4.1.2.13, 4.1.2.7 | k141_395_11690_10854 | -
beta-D-fructose-1,6-bisphosphate D-glyceraldehyde-3-phosphate-lyase (glycerone-phosphate-forming) | 1,6-di-O-phosphonato-beta-D-fructofuranose <=> Glyceraldehyde3-phosphate + Glycerone-phosphate | cytosol | 4.1.2.13, 4.1.2.7 | k141_395_11690_10854 | -